One subsystem of EMBL GEMs Eremococcus coleocola DSM 15696, a genome-scale metabolic model of Eremococcus coleocola DSM 15696: 5 reactions and 4 genes.
The model file names no subsystems; reactions are grouped by the subsystem or pathway that their identifiers have in BiGG, VMH, KEGG or MetaCyc, so a group may be only a fragment of its pathway.

1. D-serine dehydrogenase
   NADP+ + D-Serine <-> 2-Aminomalonate semialdehyde + H+ + NADPH  (cytosol)

2. L-serine dehydrogenase, EC 1.1.1.276
   NADP+ + L-Serine <-> 2-Aminomalonate semialdehyde + H+ + NADPH  (cytosol)
   Genes: WP_028125274.1

3. Sarcosine oxidase, EC 1.5.3.1
   H2O + O2 + Sarcosine -> Formaldehyde + Glycine + Hydrogen peroxide  (cytosol)
   Genes: WP_028124832.1

4. Glycine C-acetyltransferase, EC 2.3.1.37
   Acetyl-CoA + Glycine <-> L-2-Amino-3-oxobutanoate + CoA  (cytosol)
   Genes: WP_028125835.1

5. D-serine deaminase, EC 4.3.1.18
   D-Serine -> Ammonium + Pyruvate  (cytosol)
   Genes: WP_028124874.1

Genes: WP_028125835.1, WP_028125274.1, WP_028124832.1, WP_028124874.1

Subsystem: Glycine and Serine Metabolism